HOT1A3_carveme_annotations_gapfill_model_SEED_model (wosnat/HOT1A3-model): Porphyrin and chlorophyll metabolism
Organism: an organism or community that the file does not name
21 reactions and 18 genes.
The model file names no subsystems; reactions are grouped by the subsystem or pathway that their identifiers have in BiGG, VMH, KEGG or MetaCyc, so a group may be only a fragment of its pathway.

reaction | equation | compartment | EC | gene rule | PMID
rxn00029_c0: 5 aminolevulinate hydro lyase adding 5 aminolevulinate and cyclizing porphobilinogen forming | 2 5-Aminolevulinate -> 2 H2O + H+ + Porphobilinogen | cytosol_0 | 4.2.1.24 | ACZ81_RS02270 | -
rxn00060_c0: porphobilinogen 4 2 carboxyethyl 3 carboxymethylpyrrol 2 ylmethyltransferase hydrolysing | H2O + 4 Porphobilinogen -> 4 NH3 + Hydroxymethylbilane | cytosol_0 | 2.5.1.61, 4.3.1.8 | ACZ81_RS00520 | -
rxn02264_c0: Hydroxymethylbilane hydro-lyase(cyclizing) | Hydroxymethylbilane <-> H2O + UroporphyrinogenIII | cytosol_0 | 4.2.1.75 | ACZ81_RS00515 | -
rxn02287_c0: S-Adenosyl-L-methionine:uroporphyrin-III C-methyltransferase | 2 S-Adenosyl-L-methionine + UroporphyrinogenIII <-> 2 S-Adenosyl-homocysteine + H+ + Precorrin 2 | cytosol_0 | 2.1.1.107 | ACZ81_RS00510 or ACZ81_RS02910 | -
rxn02774_c0: S-Adenosyl-L-methionine:uroporphyrin-III C-methyltransferase | NAD + Precorrin 2 <-> NADH + 2 H+ + Sirohydrochlorin | cytosol_0 | 1.3.1.76 | ACZ81_RS02910 | -
rxn02056_c0: S-Adenosyl-L-methionine:uroporphyrin-III C-methyltransferase | 2 H+ + Siroheme <-> Sirohydrochlorin + Fe2+ | cytosol_0 | 4.99.1.4 | ACZ81_RS02910 | -
rxn00224_c0: protoheme ferro lyase protoporphyrin forming | Protoporphyrin + Fe2+ <-> Heme + 2 H+ | cytosol_0 | 4.99.1.1 | ACZ81_RS01830 or ACZ81_RS18275 | -
rxn05120_c0: protoheme IX farnesyltransferase | H2O + Heme + Farnesyldiphosphate -> PPi + H+ + hemeO | cytosol_0 | 2.5.1.- | ACZ81_RS18990 or ACZ81_RS19530 | -
rxn00056_c0: Fe(II):oxygen oxidoreductase | O2 + 4 H+ + 4 Fe2+ -> 2 H2O + 4 fe3 | cytosol_0 | 1.16.3.1 | ACZ81_RS10360 | -
rxn02288_c0: Uroporphyrinogen-III carboxy-lyase | 4 H+ + UroporphyrinogenIII -> 4 CO2 + CoproporphyrinogenIII | cytosol_0 | 4.1.1.37 | ACZ81_RS18340 | -
rxn04704_c0: coproporphyrinogen III S adenosyl L methionine oxidoreductasedecarboxylating | 2 S-Adenosyl-L-methionine + CoproporphyrinogenIII -> 2 CO2 + 2 L-Methionine + ProtoporphyrinogenIX + 2 5'-Deoxyadenosine | cytosol_0 | 1.3.98.3, 1.3.99.22 | ACZ81_RS11325 or ACZ81_RS04505 | -
rxn02303_c0: Coproporphyrinogen:oxygen oxidoreductase(decarboxylating) | O2 + 2 H+ + CoproporphyrinogenIII -> 2 H2O + 2 CO2 + ProtoporphyrinogenIX | cytosol_0 | 1.3.3.3 | ACZ81_RS00130 | -
rxn01629_c0: (S)-4-Amino-5-oxopentanoate 4,5-aminomutase | 5-Aminolevulinate <-> L-Glutamate1-semialdehyde | cytosol_0 | 5.4.3.8 | ACZ81_RS01840 | -
rxn06591_c0: L glutamate semialdehyde NADP plus oxidoreductaseL glutamyl tRNAGlu forming | NADPH + H+ + L-Glutamyl-tRNA-Glu <-> NADP + L-Glutamate1-semialdehyde + tRNA-Glu | cytosol_0 | 1.2.1.70 | ACZ81_RS07325 | -
rxn06937_c0: L-Glutamate:tRNA(Glu) ligase (AMP-forming) | ATP + L-Glutamate + tRNA-Glu -> PPi + AMP + H+ + L-Glutamyl-tRNA-Glu | cytosol_0 | 6.1.1.17, 6.1.1.24 | ACZ81_RS06785 or ACZ81_RS17810 | -
rxn02897_c0: Nicotinate nucleotide dimethylbenzimidazole phospho D ribosyltransferase | Dimethylbenzimidazole + Nicotinate ribonucleotide -> alpha-Ribazole 5'-phosphate + Niacin + H+ | cytosol_0 | 2.4.2.21 | unknown gene | -
rxn03150_c0: alpha-ribazole 5-phosphate phosphatase | alpha-Ribazole 5'-phosphate + H2O -> Phosphate + alpha-Ribazole | cytosol_0 | 3.1.3.73 | unknown gene | -
rxn03538_c0: Adenosylcobalamin 5'-phosphate synthase | alpha-Ribazole + Adenosylcobinamide-GDP -> H+ + Calomide + GMP | cytosol_0 | 2.7.8.26 | unknown gene | -
rxn05029_c0: ATP:cobinamide Cobeta-adenosyltransferase | Cobinamide + ATP + H+ -> Adenosyl cobinamide + Triphosphate | cytosol_0 | 2.5.1.17 | unknown gene | -
rxn03536_c0: Adenosyl cobinamide kinase | Adenosyl cobinamide + ATP -> Adenosyl cobinamide phosphate + ADP + H+ | cytosol_0 | 2.7.1.156 | unknown gene | -
rxn03537_c0: Adenosyl cobinamide phosphate guanyltransferase | GTP + Adenosyl cobinamide phosphate -> PPi + Adenosylcobinamide-GDP + H+ | cytosol_0 | 2.7.7.62 | unknown gene | -

Genes: ACZ81_RS01830, ACZ81_RS18275, ACZ81_RS00520, ACZ81_RS00515, ACZ81_RS06785, ACZ81_RS17810, ACZ81_RS18990, ACZ81_RS19530, ACZ81_RS02270, ACZ81_RS02910, ACZ81_RS01840, ACZ81_RS11325, ACZ81_RS04505, ACZ81_RS00130, ACZ81_RS10360, ACZ81_RS00510, ACZ81_RS18340, ACZ81_RS07325